. (ModelSEED/MicrobiomeNotebooks): Biotin metabolism
Organism: an organism or community that the file does not name
4 reactions and 3 genes.
The model file names no subsystems; reactions are grouped by the subsystem or pathway that their identifiers have in BiGG, VMH, KEGG or MetaCyc, so a group may be only a fragment of its pathway.

1. Biotin:CoA ligase (AMP-forming) (rxn00792_c0), EC 6.2.1.11, 6.3.4.10, 6.3.4.11
   ATP + BIOT => PPi + Biotinyl-5-AMP  (cytosol)
   Genes: KBDCAC_11670

2. Biotinyl-5'-AMP:apo-[carboxylase] ligase (AMP-forming) (rxn06864_c0), EC 6.3.4.10, 6.3.4.11, 6.3.4.15
   Biotinyl-5-AMP + Apo-[carboxylase] <=> AMP + H+ + Holo-[carboxylase]  (cytosol)
   Genes: KBDCAC_11670

3. S-Adenosyl-L-methionine:8-amino-7-oxononanoate aminotransferase (rxn02312_c0), EC 2.6.1.62
   S-Adenosyl-L-methionine + 8-Amino-7-oxononanoate <=> 7-8-Diaminononanoate + S-Adenosyl-4-methylthio-2-oxobutanoate  (cytosol)
   Genes: KBDCAC_14195

4. 7,8-Diaminononanoate:carbon-dioxide cyclo-ligase (rxn02277_c0), EC 6.3.3.3
   ATP + CO2 + 7-8-Diaminononanoate => ADP + Phosphate + 3 H+ + Dethiobiotin  (cytosol)
   Genes: KBDCAC_14190

Genes: KBDCAC_11670, KBDCAC_14195, KBDCAC_14190